Pathway: Chlorocyclohexane and chlorobenzene degradation - Labrenzia sp. PHM005
KEGG pathway labp00361
Organism: Labrenzia sp. PHM005 (Prokaryotes > Bacteria > Alphaproteobacteria > Labrenzia)
The steps and any description are KEGG's general ones. This genome's genes are matched to them by orthology.
Class: Metabolism > Xenobiotics biodegradation and metabolism

[Reactions]
1,3,4,6-Tetrachloro-1,4-cyclohexadiene => 2,4,5-Trichloro-2,5-cyclohexadiene-1-ol. 1,3,4,6-Tetrachloro-1,4-cyclohexadiene + H2O <=> 2,4,5-Trichloro-2,5-cyclohexadiene-1-ol + Hydrochloric acid (R05369, EC 3.8.1.5). Catalysed by haloalkane dehalogenase: FJ695_27325.
2,4,5-Trichloro-2,5-cyclohexadiene-1-ol => 2,5-Dichloro-2,5-cyclohexadiene-1,4-diol. 2,4,5-Trichloro-2,5-cyclohexadiene-1-ol + H2O <=> 2,5-Dichloro-2,5-cyclohexadiene-1,4-diol + Hydrochloric acid (R05370, EC 3.8.1.5). Catalysed by haloalkane dehalogenase: FJ695_27325.
Benzene-1,2,4-triol => 2-Maleylacetate. Benzene-1,2,4-triol + Oxygen <=> 2-Maleylacetate (R03891, EC 1.13.11.37). Catalysed by hydroxyquinol 1,2-dioxygenase: FJ695_08960.
2,5-Dichloro-carboxymethylenebut-2-en-4-olide => 2,5-Dichloro-4-oxohex-2-enedioate. 2,5-Dichloro-carboxymethylenebut-2-en-4-olide + H2O <=> 2,5-Dichloro-4-oxohex-2-enedioate (R06835, EC 3.1.1.45). Catalysed by carboxymethylenebutenolidase: FJ695_25810.
Chloroacetic acid => Glycolate. Chloroacetic acid + H2O <=> Glycolate + Hydrochloric acid (R05287, EC 3.8.1.2, 3.8.1.3). Catalysed by 2-haloacid dehalogenase: FJ695_00670, FJ695_14285; haloacetate dehalogenase: FJ695_26630.
cis-2-Chloro-4-carboxymethylenebut-2-en-1,4-olide => 2-Chloromaleylacetate. cis-2-Chloro-4-carboxymethylenebut-2-en-1,4-olide + H2O <=> 2-Chloromaleylacetate (R05511, EC 3.1.1.45). Catalysed by carboxymethylenebutenolidase: FJ695_25810.
trans-4-Carboxymethylenebut-2-en-4-olide => 2-Maleylacetate. trans-4-Carboxymethylenebut-2-en-4-olide + H2O <=> 2-Maleylacetate (R06838, EC 3.1.1.45). Catalysed by carboxymethylenebutenolidase: FJ695_25810.
cis-4-Carboxymethylenebut-2-en-4-olide => 2-Maleylacetate. cis-4-Carboxymethylenebut-2-en-4-olide + H2O <=> 2-Maleylacetate (R03893, EC 3.1.1.45). Catalysed by carboxymethylenebutenolidase: FJ695_25810.
Protoanemonin => cis-Acetylacrylate. Protoanemonin + H2O <=> cis-Acetylacrylate (R05510, EC 3.1.1.45). Catalysed by carboxymethylenebutenolidase: FJ695_25810.
beta-1,2,3,4,5,6-Hexachlorocyclohexane => beta-2,3,4,5,6-Pentachlorocyclohexanol. beta-1,2,3,4,5,6-Hexachlorocyclohexane + H2O <=> beta-2,3,4,5,6-Pentachlorocyclohexanol + Hydrochloric acid (R07669, EC 3.8.1.5). Catalysed by haloalkane dehalogenase: FJ695_27325.
beta-2,3,4,5,6-Pentachlorocyclohexanol => beta-2,3,5,6-Tetrachloro-1,4-cyclohexanediol. beta-2,3,4,5,6-Pentachlorocyclohexanol + H2O <=> beta-2,3,5,6-Tetrachloro-1,4-cyclohexanediol + Hydrochloric acid (R07670, EC 3.8.1.5). Catalysed by haloalkane dehalogenase: FJ695_27325.
2,3,5-Trichlorodienelactone => 2,3,5-Trichloromaleylacetate. 2,3,5-Trichlorodienelactone + H2O <=> 2,3,5-Trichloromaleylacetate (R09136, EC 3.1.1.45). Catalysed by carboxymethylenebutenolidase: FJ695_25810.
